One subsystem of KBase model GCF_000014345.1, a genome-scale metabolic model of Rickettsia canadensis str. McKiel: 3 reactions.
The model file names no subsystems; reactions are grouped by the subsystem or pathway that their identifiers have in BiGG, VMH, KEGG or MetaCyc, so a group may be only a fragment of its pathway.

1. (S)-2-Hydroxy-2-(4-hydroxyphenyl)acetate:oxygen 1-oxidoreductase, EC 1.1.3.19
   CO2 + H2O2 + p-Hydroxybenzaldehyde → O2 + H+ + (S)-4-Hydroxymandelate  (cytosol)
   KEGG R02673

2. phenol,NADPH:oxogen oxidoreductase (2-hydroxylating), EC 1.14.13.7
   H2O + NADP + Catechol → NADPH + O2 + H+ + Phenol  (cytosol)
   KEGG R00815

3. Anthranilate,NADPH:oxygen oxidoreductase (1,2-hydroxylating, deaminating, decarboxylating), EC 1.14.12.1
   NADP + CO2 + NH3 + Catechol → NADPH + O2 + 3 H+ + Anthranilate  (cytosol)
   KEGG R00825

Subsystem: Aminobenzoate degradation